Valine, leucine and isoleucine degradation in Lacinutrix sp. (strain 5H-3-7-4)
Subsystem of Path2Models BMID000000141958, a genome-scale metabolic model of Lacinutrix sp. (strain 5H-3-7-4). It holds 23 reactions and 31 genes.
The model assigns no subsystems; reactions are grouped by the KEGG pathway of their KEGG reaction, so a group may be only a fragment of its pathway. Arrows are two-way because the pipeline did not curate directions.

1. succinyl-CoA:acetoacetate CoA-transferase (MNXR3946_i), EC 2.8.3.5
   acetoacetate + succinyl-CoA(5-) <=> acetoacetyl-CoA(4-) + succinate(2-)  (intracellular)
   Genes: Lacal_1098 or Lacal_1099

2. Acetyl-CoA:acetyl-CoA C-acetyltransferase (MNXR341_i), EC 2.3.1.16, 2.3.1.9
   CoA + acetoacetyl-CoA(4-) <=> 2 acetyl-CoA(4-)  (intracellular)
   Genes: Lacal_2604

3. (S)-3-hydroxy-3-methylglutaryl-CoA acetoacetate-lyase (acetyl-CoA-forming) (MNXR2984_i), EC 4.1.3.4
   acetoacetate + acetyl-CoA(4-) <=> (3S)-3-hydroxy-3-methylglutaryl-CoA(5-)  (intracellular)
   Genes: Lacal_0083 or MetaCyc_GHSZ_90_MONOMER

4. (S)-3-Hydroxy-3-methylglutaryl-CoA hydro-lyase (trans-3-methylglutaconyl-CoA-forming) (MNXR31881_i), EC 4.2.1.18
   H2O + 3-methylglutaconyl-CoA <=> (3S)-3-hydroxy-3-methylglutaryl-CoA(5-)  (intracellular)
   Genes: Lacal_1620

5. acetyl-CoA:propanoyl-CoA 2-C-acetyltransferase (MNXR342_i), EC 2.3.1.16, 2.3.1.9
   CoA + 2-methylacetoacetyl-CoA(4-) <=> acetyl-CoA(4-) + propionyl-CoA(4-)  (intracellular)
   Genes: Lacal_1968

6. R07600 (MNXR60444_i), EC 1.2.4.4
   H(+) + [Dihydrolipoyllysine-residue (2-methylpropanoyl)transferase] S-(2-methylpropanoyl)dihydrolipoyllysine + Thiamine diphosphate <=> 2-Methyl-1-hydroxypropyl-TPP + Enzyme N6-(lipoyl)lysine  (intracellular)
   Genes: Lacal_1630 or Lacal_2539

7. R07599 (MNXR60443_i), EC 1.2.4.4
   2 H(+) + 3-methyl-2-oxobutanoate + Thiamine diphosphate <=> CO(2) + 2-Methyl-1-hydroxypropyl-TPP  (intracellular)
   Genes: Lacal_1630 or Lacal_2539

8. R07603 (MNXR60447_i), EC 1.2.4.4
   2 H(+) + (S)-3-methyl-2-oxovalerate + Thiamine diphosphate <=> CO(2) + 2-Methyl-1-hydroxybutyl-TPP  (intracellular)
   Genes: Lacal_1630 or Lacal_2539 or Lacal_2231 or Lacal_2688

9. R07604 (MNXR60448_i), EC 1.2.4.4
   H(+) + [Dihydrolipoyllysine-residue (2-methylpropanoyl)transferase] S-(2-methylbutanoyl)dihydrolipoyllysine + Thiamine diphosphate <=> 2-Methyl-1-hydroxybutyl-TPP + Enzyme N6-(lipoyl)lysine  (intracellular)
   Genes: Lacal_1630 or Lacal_2539 or Lacal_2231 or Lacal_2688

10. enzyme N6-(dihydrolipoyl)lysine:NAD+ oxidoreductase (MNXR60456_i), EC 1.8.1.4
   H(+) + NADH(2-) + Enzyme N6-(lipoyl)lysine <=> dihydrolipoylprotein + NAD(+)  (intracellular)
   Genes: Lacal_2231 or Lacal_2688 or Lacal_0179 or Lacal_0721 or Lacal_0723 or Lacal_1630 or Lacal_2539 or Lacal_1477 or Lacal_1686 or Lacal_1687

11. (S)-2-methylbutanoyl-CoA:enzyme N6-(dihydrolipoyl)lysine S-(2-methylbutanoyl)transferase (MNXR59455_i), EC 2.3.1.168
   dihydrolipoylprotein + 2-methylbutanoyl-CoA <=> CoA + [Dihydrolipoyllysine-residue (2-methylpropanoyl)transferase] S-(2-methylbutanoyl)dihydrolipoyllysine  (intracellular)
   Genes: Lacal_1630 or Lacal_2231 or Lacal_2539 or Lacal_2688

12. (3R)-beta-leucine:NAD+ oxidoreductase(deaminating) (MNXR15507_i), EC 1.4.1.9
   H2O + (3R)-beta-leucine zwitterion + NAD(+) <=> H(+) + NADH(2-) + NH4(+) + 3-oxo-4-methylpentanoate  (intracellular)
   Genes: Lacal_1929

13. L-leucine:NAD+ oxidoreductase (deaminating) (MNXR5732_i), EC 1.4.1.9
   H(+) + NADH(2-) + NH4(+) + 4-methyl-2-oxopentanoate <=> L-leucine zwitterion + H2O + NAD(+)  (intracellular)
   Genes: Lacal_1929 or Lacal_0261 or Lacal_1629 or Lacal_2147 or MetaCyc_GHSZ_1966_MONOMER

14. L-Leucine:2-oxoglutarate aminotransferase (MNXR31792_i), EC 2.6.1.42, 2.6.1.6, 2.6.1.67
   4-methyl-2-oxopentanoate + L-glutamate <=> L-leucine zwitterion + 2-oxoglutarate  (intracellular)
   Genes: Lacal_0261 or Lacal_1629 or Lacal_2147 or Lacal_1929 or MetaCyc_GHSZ_268_MONOMER or MetaCyc_GHSZ_1652_MONOMER

15. L-Valine:2-oxoglutarate aminotransferase (MNXR32586_i), EC 2.6.1.42, 2.6.1.6
   3-methyl-2-oxobutanoate + L-glutamate <=> L-valine zwitterion + 2-oxoglutarate  (intracellular)
   Genes: Lacal_0261 or Lacal_1629 or Lacal_2147 or Lacal_1929 or MetaCyc_GHSZ_268_MONOMER or MetaCyc_GHSZ_1652_MONOMER

16. L-Isoleucine:2-oxoglutarate aminotransferase (MNXR31743_i), EC 2.6.1.42, 2.6.1.67
   2-oxoglutarate + L-isoleucine zwitterion <=> (S)-3-methyl-2-oxovalerate + L-glutamate  (intracellular)
   Genes: Lacal_0261 or Lacal_1629 or Lacal_2147 or Lacal_1929 or MetaCyc_GHSZ_268_MONOMER or MetaCyc_GHSZ_1652_MONOMER

17. L-Isoleucine:oxygen oxidoreductase (deaminating) (MNXR5949_i), EC 1.4.3.2
   H2O + L-isoleucine zwitterion + dioxygen <=> NH4(+) + hydrogen peroxide + (S)-3-methyl-2-oxovalerate  (intracellular)
   Genes: Lacal_0261 or Lacal_1629 or Lacal_2147

18. L-Valine:NAD+ oxidoreductase(deaminating) (MNXR14818_i), EC 1.4.1.23, 1.4.1.9
   H(+) + NADH(2-) + NH4(+) + 3-methyl-2-oxobutanoate <=> L-valine zwitterion + H2O + NAD(+)  (intracellular)
   Genes: Lacal_1929 or Lacal_0261 or Lacal_1629 or Lacal_2147

19. (S)-Methylmalonate semialdehyde:NAD+ oxidoreductase (MNXR15472_i), EC 1.2.1.3
   H2O + NAD(+) + (S)-methylmalonate semialdehyde <=> 2 H(+) + NADH(2-) + methylmalonate(2-)  (intracellular)
   Genes: Lacal_0909 or Lacal_2209 or Lacal_2297

20. R07602 (MNXR60446_i), EC 1.2.4.4
   H(+) + [Dihydrolipoyllysine-residue (2-methylpropanoyl)transferase] S-(3-methylbutanoyl)dihydrolipoyllysine + Thiamine diphosphate <=> 3-Methyl-1-hydroxybutyl-TPP + Enzyme N6-(lipoyl)lysine  (intracellular)
   Genes: Lacal_1630 or Lacal_2539

21. R07601 (MNXR60445_i), EC 1.2.4.4
   2 H(+) + 4-methyl-2-oxopentanoate + Thiamine diphosphate <=> CO(2) + 3-Methyl-1-hydroxybutyl-TPP  (intracellular)
   Genes: Lacal_1630 or Lacal_2539

22. (R)-Methylmalonyl-CoA CoA-carbonylmutase (MNXR3604_i), EC 5.4.99.2
   succinyl-CoA(5-) <=> (R)-methylmalonyl-CoA(5-)  (intracellular)
   Genes: Lacal_0276 or Lacal_1884 or Lacal_1886

23. Methylmalonyl-CoA epimerase (MNXR3601_i), EC 5.1.99.1
   (R)-methylmalonyl-CoA(5-) <=> (S)-methylmalonyl-CoA(5-)  (intracellular)
   Genes: Lacal_0970

Genes: Lacal_2231, Lacal_2688, Lacal_0179, Lacal_0721, Lacal_0723, Lacal_1630, Lacal_2539, Lacal_1477, Lacal_1686, Lacal_1687, Lacal_2604, Lacal_0083, MetaCyc_GHSZ_90_MONOMER, Lacal_1098, Lacal_1099, Lacal_1929, Lacal_1620, Lacal_0261, Lacal_1629, Lacal_2147, MetaCyc_GHSZ_1966_MONOMER, MetaCyc_GHSZ_268_MONOMER, MetaCyc_GHSZ_1652_MONOMER, Lacal_1968, Lacal_0276, Lacal_1884, Lacal_1886, Lacal_0970, Lacal_0909, Lacal_2209, Lacal_2297